Path2Models BMID000000140307: Galactose metabolism
Organism: Streptococcus pneumoniae (strain ATCC BAA-255 / R6)
33 reactions and 50 genes.
The model assigns no subsystems; reactions are grouped by the KEGG pathway of their KEGG reaction, so a group may be only a fragment of its pathway. Arrows are two-way because the pipeline did not curate directions.

reaction | equation | compartment | EC | gene rule | PMID
alpha-D-Glucose 1-phosphate 1,6-phosphomutase | alpha-D-glucose 6-phosphate(2-) <=> alpha-D-glucose 1-phosphate(2-) | intracellular | 5.4.2.10, 5.4.2.2, 5.4.2.5, 5.4.2.6, 5.4.2.8 | spr1351 or MetaCyc_GJC8_1364_MONOMER | -
UTP:alpha-D-glucose-1-phosphate uridylyltransferase | H(+) + diphosphate(3-) + UDP-D-glucose(2-) <=> H(+) + UTP (3-) + alpha-D-glucose 1-phosphate(2-) | intracellular | 2.7.7.9 | spr1903 or MetaCyc_GJC8_1969_MONOMER | -
UDP-glucose:alpha-D-galactose-1-phosphate uridylyltransferase | alpha-D-galactose 1-phosphate(2-) + UDP-D-glucose(2-) <=> alpha-D-glucose 1-phosphate(2-) + UDP-alpha-D-galactose | intracellular | 2.7.7.12 | spr1648 or spr1667 or MetaCyc_GJC8_1662_MONOMER or MetaCyc_GJC8_1681_MONOMER | -
UDP-glucose 4-epimerase | UDP-D-glucose(2-) <=> UDP-alpha-D-galactose | intracellular | 5.1.3.2 | spr1460 or spr1647 or spr1683 or MetaCyc_GJC8_1474_MONOMER or MetaCyc_GJC8_1661_MONOMER or MetaCyc_GJC8_1697_MONOMER | -
UTP:alpha-D-galactose-1-phosphate uridylyltransferase | H(+) + diphosphate(3-) + UDP-alpha-D-galactose <=> H(+) + UTP (3-) + alpha-D-galactose 1-phosphate(2-) | intracellular | 2.7.7.10 | spr1648 or spr1667 | -
ATP:D-galactose 1-phosphotransferase | H(+) + alpha-D-galactose 1-phosphate(2-) + ADP <=> ATP + D-galactopyranose | intracellular | 2.7.1.6 | spr1668 | -
R03634 | raffinose + D-galactopyranose <=> stachyose + H2O | intracellular | 3.2.1.22 | spr1713 | -
Stachyose fructohydrolase | stachyose + H2O <=> beta-D-fructofuranose + manninotriose | intracellular | 3.2.1.26 | spr1568 or spr1617 | -
R05549 | melibiose + D-galactopyranose <=> manninotriose + H2O | intracellular | 3.2.1.22 | spr1713 | -
Raffinose fructohydrolase | H2O + raffinose <=> melibiose + beta-D-fructofuranose | intracellular | 3.2.1.26 | spr1568 or spr1617 | -
melibiose galactohydrolase | melibiose + H2O <=> D-glucopyranose + D-galactopyranose | intracellular | 3.2.1.20, 3.2.1.22 | spr1713 | -
Raffinose galactohydrolase | H2O + raffinose <=> sucrose + D-galactopyranose | intracellular | 3.2.1.22 | spr1713 | -
Galactosylglycerol galactohydrolase | H2O + 3-beta-D-galactosyl-sn-glycerol <=> alditol + D-galactopyranose | intracellular | 3.2.1.22 | spr1713 | -
Epimelibiose galactohydrolase | H2O + Epimelibiose <=> D-mannopyranose + D-galactopyranose | intracellular | 3.2.1.22 | spr1713 | -
Melibiitol galactohydrolase | H2O + 1-O-β-D-glucopyranosyl-D-mannitol <=> D-glucitol + D-galactopyranose | intracellular | 3.2.1.22 | spr1713 | -
3-O-alpha-D-Galactosyl-1D-myo-inositol galactohydrolase | H2O + alpha-D-galactosyl-(1->3)-1D-myo-inositol <=> myo-inositol + D-galactopyranose | intracellular | 3.2.1.22 | spr1713 | -
Lactose galactohydrolase | H2O + lactose <=> D-galactopyranose + alpha-D-glucose | intracellular | 3.2.1.108, 3.2.1.23 | spr0565 | -
ATP:alpha-D-glucose 6-phosphotransferase | H(+) + alpha-D-glucose 6-phosphate(2-) + ADP <=> ATP + alpha-D-glucose | intracellular | 2.7.1.1, 2.7.1.2 | spr0584 | -
alpha-D-Glucose 6-phosphate phosphohydrolase | H2O + alpha-D-glucose 6-phosphate(2-) <=> phosphate + alpha-D-glucose | intracellular | 3.1.3.9 | spr0584 | -
Galactan galactohydrolase | H2O + galactan <=> galactan + D-galactopyranose | intracellular | 3.2.1.23 | spr0059 or spr0565 | -
UTP:D-Tagatose 6-phosphate 1-phosphotransferase | 2 H(+) + D-tagatose 1,6-bisphosphate + UDP <=> UTP (3-) + D-tagatofuranose 6-phosphate(2-) | intracellular | 2.7.1.11 | spr0796 or spr1074 | -
ATP:D-tagatose-6-phosphate 1-phosphotransferase | H(+) + D-tagatose 1,6-bisphosphate + ADP <=> ATP + D-tagatofuranose 6-phosphate(2-) | intracellular | 2.7.1.11, 2.7.1.144, 2.7.1.145, 2.7.1.56 | spr1074 or spr0796 or MetaCyc_GJC8_1085_MONOMER | -
CTP:D-Tagatose 6-phosphate 1-phosphotransferase | 2 H(+) + D-tagatose 1,6-bisphosphate + CDP <=> CTP(3-) + D-tagatofuranose 6-phosphate(2-) | intracellular | 2.7.1.11 | spr0796 or spr1074 | -
ITP:D-Tagatose 6-phosphate 1-phosphotransferase | 2 H(+) + D-tagatose 1,6-bisphosphate + IDP <=> ITP(3-) + D-tagatofuranose 6-phosphate(2-) | intracellular | 2.7.1.11 | spr0796 or spr1074 | -
D-Galactose 6-phosphate ketol-isomerase | D-tagatofuranose 6-phosphate(2-) <=> D-galactose 6-phosphate | intracellular | 5.3.1.26 | spr1075 or spr1076 or MetaCyc_GJC8_1086_MONOMER or MetaCyc_GJC8_1087_MONOMER | -
Lactose 6-phosphate 6-phosphogalactohydrolase | H2O + lactose 6-phosphate <=> beta-D-glucose + D-galactose 6-phosphate | intracellular | 3.2.1.85 | spr0424 or spr1069 or MetaCyc_GJC8_432_MONOMER or MetaCyc_GJC8_1080_MONOMER | -
UDP-D-galactopyranose furanomutase | UDP-alpha-D-galactose <=> UDP-alpha-D-galactofuranose | intracellular | 5.4.99.9 | MetaCyc_GJC8_326_MONOMER | -
Protein-N(pai)-phosphohistidine:sugar N(pai)-phosphotransferase | 2 H(+) + galactitol 1-phosphate + Protein histidine <=> galactitol + Protein N(pi)-phospho-L-histidine | intracellular | 2.7.1.69 | spr0562 or spr0563 or spr0564 or spr1080 or spr1081 | -
Protein-N(pai)-phosphohistidine:sugar N(pai)-phosphotransferase | 2 H(+) + lactose 6-phosphate + Protein histidine <=> lactose + Protein N(pi)-phospho-L-histidine | intracellular | 2.7.1.69 | spr0421 or spr0423 or spr0425 or spr1070 or spr1071 | -
Protein-N(pai)-phosphohistidine:N-Acetyl-D-galactosamine N(pai)-phosphotransferase | 2 H(+) + Protein histidine + N-acetyl-D-galactosamine 6-phosphate <=> N-acetyl-D-galactosamine + Protein N(pi)-phospho-L-histidine | intracellular | 2.7.1.69 | spr0291 or spr0293 or spr0294 or spr0295 | -
Protein-N(pai)-phosphohistidine:D-Galactosamine N(pai)-phosphotransferase | 2 H(+) + D-galactosamine 6-phosphate + Protein histidine <=> Protein N(pi)-phospho-L-histidine + D-Chondrosamine | intracellular | 2.7.1.69 | spr0291 | -
D-tagatose 1,6-bisphosphate D-glyceraldehyde-3-phosphate-lyase (glycerone-phosphate-forming) | D-tagatose 1,6-bisphosphate <=> D-glyceraldehyde 3-phosphate + glycerone phosphate | intracellular | 4.1.2.40 | spr1073 or MetaCyc_GJC8_1084_MONOMER | -
N-acetyl-D-galactosamine 6-phosphate amidohydrolase | H2O + N-acetyl-D-galactosamine 6-phosphate <=> acetate + D-galactosamine 6-phosphate | intracellular | 3.5.1.25 | MetaCyc_GJC8_1917_MONOMER | -